# Propanoate metabolism - Mycobacteroides abscessus subsp. massiliense GO 06
KEGG pathway mmv00640
Organism: Mycobacteroides abscessus subsp. massiliense GO 06 (Prokaryotes > Bacteria > Actinomycetota > Mycobacteroides)
The steps and any description are KEGG's general ones. This genome's genes are matched to them by orthology.
Class: Metabolism > Carbohydrate metabolism

## Propanoyl-CoA metabolism, propanoyl-CoA => succinyl-CoA (module M00741, complete in this genome)
(1) Propanoyl-CoA => (S)-Methylmalonyl-CoA. ATP + Propanoyl-CoA + HCO3- <=> ADP + Orthophosphate + (S)-Methylmalonyl-CoA (R01859, EC 6.4.1.3). Catalysed by acetyl-CoA/propionyl-CoA/long-chain acyl-CoA carboxylase, biotin carboxylase, biotin carboxyl carrier protein: MYCMA_2001; acetyl-CoA/propionyl-CoA carboxylase carboxyl transferase subunit: MYCMA_0968; propionyl-CoA/long-chain acyl-CoA carboxylase carboxyl transferase subunit: MYCMA_1993; acyl-CoA carboxylase epsilon subunit: MYCMA_05775.
(2) (S)-Methylmalonyl-CoA <=> (R)-Methylmalonyl-CoA. (R)-Methylmalonyl-CoA <=> (S)-Methylmalonyl-CoA (R02765, EC 5.1.99.1). Catalysed by methylmalonyl-CoA/ethylmalonyl-CoA epimerase: MYCMA_0789.
(3) (R)-Methylmalonyl-CoA <=> Succinyl-CoA (R00833, EC 5.4.99.2). Catalysed by methylmalonyl-CoA mutase: MYCMA_1479, MYCMA_1480.

## Further reactions
* Propanoyl-CoA <=> Propenoyl-CoA. Propanoyl-CoA + Oxygen <=> Propenoyl-CoA + Hydrogen peroxide (R12356, EC 1.3.3.6). Catalysed by acyl-CoA oxidase: MYCMA_05880.
* Propenoyl-CoA <=> 3-Hydroxypropionyl-CoA. 3-Hydroxypropionyl-CoA <=> Propenoyl-CoA + H2O (R03045, EC 4.2.1.17). Catalysed by enoyl-CoA hydratase: MYCMA_0628, MYCMA_1496, MYCMA_1864; 3-hydroxyacyl-CoA dehydrogenase / enoyl-CoA hydratase / 3-hydroxybutyryl-CoA epimerase: MYCMA_0437.
* 3-Oxopropanoate => Acetyl-CoA. 3-Oxopropanoate + CoA + NAD+ <=> Acetyl-CoA + CO2 + NADH + H+ (R00705, EC 1.2.1.18, 1.2.1.27). Catalysed by malonate-semialdehyde dehydrogenase (acetylating) / methylmalonate-semialdehyde dehydrogenase: MYCMA_0632.
* 3-Oxopropanoate => Acetyl-CoA. 3-Oxopropanoate + CoA + NADP+ <=> Acetyl-CoA + CO2 + NADPH + H+ (R00706, EC 1.2.1.18). Catalysed by malonate-semialdehyde dehydrogenase (acetylating) / methylmalonate-semialdehyde dehydrogenase: MYCMA_0632.
* Oxaloacetate + Propanoyl-CoA <=> 2-Methylcitrate. 2-Methylcitrate + CoA <=> Propanoyl-CoA + Oxaloacetate + H2O (R00931, EC 2.3.3.5). Catalysed by 2-methylcitrate synthase: MYCMA_2552.
* 2-Methylcitrate => (Z)-But-2-ene-1,2,3-tricarboxylate. 2-Methylcitrate <=> (Z)-But-2-ene-1,2,3-tricarboxylate + H2O (R04424, EC 4.2.1.79). Catalysed by 2-methylcitrate dehydratase: MYCMA_2550.
* (Z)-But-2-ene-1,2,3-tricarboxylate <=> (2S,3R)-3-Hydroxybutane-1,2,3-tricarboxylate. (2S,3R)-3-Hydroxybutane-1,2,3-tricarboxylate <=> (Z)-But-2-ene-1,2,3-tricarboxylate + H2O (R04425, EC 4.2.1.99). Catalysed by aconitate hydratase A / 2-methylisocitrate dehydratase: MYCMA_1493.
* (2S,3R)-3-Hydroxybutane-1,2,3-tricarboxylate <=> Succinate. (2S,3R)-3-Hydroxybutane-1,2,3-tricarboxylate <=> Pyruvate + Succinate (R00409, EC 4.1.3.30). Catalysed by isocitrate/methylisocitrate lyase: MYCMA_2280; methylisocitrate lyase: prpB (MYCMA_2551).
* Propanoyl-CoA <=> Propionyladenylate. Propionyladenylate + CoA <=> AMP + Propanoyl-CoA (R00926, EC 6.2.1.1). Catalysed by acetyl-CoA synthetase: MYCMA_0219.
* Propionyladenylate <=> Propanoate. ATP + Propanoate <=> Diphosphate + Propionyladenylate (R01354, EC 6.2.1.1). Catalysed by acetyl-CoA synthetase: MYCMA_0219.
* Propanoyl phosphate <=> Propanoyl-CoA. Propanoyl-CoA + Orthophosphate <=> Propanoyl phosphate + CoA (R00921, EC 2.3.1.8). Catalysed by phosphate acetyltransferase: MYCMA_2353.
* Thiamin diphosphate + 2-Oxobutanoate => 2-(alpha-Hydroxypropyl)thiamine diphosphate. 2-Oxobutanoate + Thiamin diphosphate <=> 2-(alpha-Hydroxypropyl)thiamine diphosphate + CO2 (R10996, EC 1.2.4.4). Catalysed by 2-oxoisovalerate dehydrogenase E1 component subunit alpha: MYCMA_2662; 2-oxoisovalerate dehydrogenase E1 component subunit beta: MYCMA_2661.
* 2-(alpha-Hydroxypropyl)thiamine diphosphate + Enzyme N6-(lipoyl)lysine <=> Enzyme N6-(S-propyldihydrolipoyl)lysine + Thiamin diphosphate (R10997, EC 1.2.4.4). Catalysed by 2-oxoisovalerate dehydrogenase E1 component subunit alpha: MYCMA_2662; 2-oxoisovalerate dehydrogenase E1 component subunit beta: MYCMA_2661.
* Enzyme N6-(S-propyldihydrolipoyl)lysine => Enzyme N6-(dihydrolipoyl)lysine + Propanoyl-CoA. Propanoyl-CoA + Enzyme N6-(dihydrolipoyl)lysine <=> CoA + Enzyme N6-(S-propyldihydrolipoyl)lysine (R10998, EC 2.3.1.168). Catalysed by 2-oxoisovalerate dehydrogenase E2 component (dihydrolipoyl transacylase): MYCMA_2660.
* Enzyme N6-(dihydrolipoyl)lysine => Enzyme N6-(lipoyl)lysine. Enzyme N6-(dihydrolipoyl)lysine + NAD+ <=> Enzyme N6-(lipoyl)lysine + NADH + H+ (R07618, EC 1.8.1.4). Catalysed by dihydrolipoyl dehydrogenase: MYCMA_2301.
* Propanoate <=> Propanoyl phosphate. ATP + Propanoate <=> ADP + Propanoyl phosphate (R01353, EC 2.7.2.1). Catalysed by acetate kinase: MYCMA_2352.
* beta-Alanine <=> 3-Oxopropanoate. beta-Alanine + 2-Oxoglutarate <=> 3-Oxopropanoate + L-Glutamate (R00908, EC 2.6.1.19). Catalysed by 4-aminobutyrate aminotransferase: MYCMA_2454; 4-aminobutyrate aminotransferase / (S)-3-amino-2-methylpropionate transaminase / 5-aminovalerate transaminase: MYCMA_0422, MYCMA_2340.
* Acetyl-CoA => Malonyl-CoA. ATP + Acetyl-CoA + HCO3- <=> ADP + Orthophosphate + Malonyl-CoA (R00742, EC 6.4.1.2). Catalysed by acetyl-CoA carboxylase biotin carboxyl carrier protein: MYCMA_05930; acetyl-CoA/propionyl-CoA/long-chain acyl-CoA carboxylase, biotin carboxylase, biotin carboxyl carrier protein: MYCMA_2001; acetyl-CoA/propionyl-CoA carboxylase carboxyl transferase subunit: MYCMA_0968.
* (S)-Methylmalonate semialdehyde => Propanoyl-CoA. (S)-Methylmalonate semialdehyde + CoA + NAD+ <=> Propanoyl-CoA + CO2 + NADH + H+ (R00935, EC 1.2.1.27). Catalysed by malonate-semialdehyde dehydrogenase (acetylating) / methylmalonate-semialdehyde dehydrogenase: MYCMA_0632.
* Succinate <=> Succinyl-CoA. ATP + Succinate + CoA <=> ADP + Orthophosphate + Succinyl-CoA (R00405, EC 6.2.1.5). Catalysed by succinyl-CoA synthetase alpha subunit: MYCMA_0561; succinyl-CoA synthetase beta subunit: MYCMA_0560.

## Compounds on the reference map, across all species
Acetyl-CoA; Succinate; Thiamin diphosphate; Malonyl-CoA; Succinyl-CoA; beta-Alanine; Propanoyl-CoA; 2-Oxobutanoate; Glycerone phosphate; Propanoate; (S)-Lactate; 3-Oxopropanoate; (S)-Lactaldehyde; Propanal; Acrylic acid; Methylglyoxal; Propane-1,2-diol; (S)-Methylmalonyl-CoA; Propynoate; Lactoyl-CoA; Propenoyl-CoA; 3-Hydroxypropanoate; (R)-Methylmalonyl-CoA; Methylmalonate; 2-Methylcitrate; beta-Alanyl-CoA; Propanoyl phosphate; (Z)-But-2-ene-1,2,3-tricarboxylate; (2S,3R)-3-Hydroxybutane-1,2,3-tricarboxylate; Hydroxyacetone; 3-Hydroxypropionyl-CoA; Propane-1-ol; Propionyladenylate; 2-Hydroxybutanoic acid; 3-Oxopropionyl-CoA; (S)-Methylmalonate semialdehyde; Enzyme N6-(lipoyl)lysine; Enzyme N6-(dihydrolipoyl)lysine; 2-(alpha-Hydroxypropyl)thiamine diphosphate; Enzyme N6-(S-propyldihydrolipoyl)lysine; 2-Methyl-trans-aconitate

## Modules complete in this genome
* Propanoyl-CoA metabolism, propanoyl-CoA => succinyl-CoA (M00741)
* Methylcitrate cycle (M00982)

## Related pathways
* Glycolysis / Gluconeogenesis; Citrate cycle (TCA cycle); Glycine, serine and threonine metabolism; Cysteine and methionine metabolism; Valine, leucine and isoleucine degradation; beta-Alanine metabolism; Pyruvate metabolism; C5-Branched dibasic acid metabolism; Pantothenate and CoA biosynthesis
